One subsystem of AGORA 1.03 Clostridium symbiosum WAL-14673, a genome-scale metabolic model of Clostridium symbiosum WAL-14673: 21 reactions and 47 genes.

1. Deoxyribokinase, EC 2.7.1.15
   ATP + 2-deoxy-D-ribose -> 2-deoxy-D-ribose 5-phosphate(2-) + ADP + H+  (cytosol)
   Genes: 742741.3.peg.1542 or 742741.3.peg.2592 or (742741.3.peg.2607 and 742741.3.peg.2608) or 742741.3.peg.622

2. 2-Deoxy-D-ribose-5-phosphate acetaldehyde-lyase
   2-deoxy-D-ribose 5-phosphate(2-) <-> acetaldehyde + Glyceraldehyde 3-phosphate  (cytosol)
   Genes: 742741.3.peg.1332

3. 2-dehydro-3-deoxy-D-gluconate-6-phosphate
   2-Dehydro-3-deoxy-D-gluconate 6-phosphate <-> Glyceraldehyde 3-phosphate + pyruvate  (cytosol)
   Genes: 742741.3.peg.3664

4. Transaldolase, EC 2.2.1.2
   Glyceraldehyde 3-phosphate + Sedoheptulose 7-phosphate <-> D-Erythrose 4-phosphate + D-Fructose 6-phosphate  (cytosol)
   Genes: 742741.3.peg.1311 or 742741.3.peg.3011 or 742741.3.peg.3715 or 742741.3.peg.574

5. Sedoheptulose 1,7-bisphosphate D-glyceraldehyde-3-phosphate-lyase, EC 4.1.2, 4.1.2.13
   Sedoheptulose 1,7-bisphosphate <-> Dihydroxyacetone phosphate + D-Erythrose 4-phosphate  (cytosol)
   Genes: 742741.3.peg.780 or 742741.3.peg.902

6. Transketolase, EC 2.2.1.1
   D-Erythrose 4-phosphate + D-xylulose 5-phosphate(2-) <-> D-Fructose 6-phosphate + Glyceraldehyde 3-phosphate  (cytosol)
   Genes: (742741.3.peg.2225 and 742741.3.peg.2226) or (742741.3.peg.3009 and 742741.3.peg.3010) or (742741.3.peg.3713 and 742741.3.peg.3714) or (742741.3.peg.3719 and 742741.3.peg.3720) or 742741.3.peg.3755

7. Transketolase, EC 2.2.1.1
   alpha-D-Ribose 5-phosphate + D-xylulose 5-phosphate(2-) <-> Glyceraldehyde 3-phosphate + Sedoheptulose 7-phosphate  (cytosol)
   Genes: (742741.3.peg.2225 and 742741.3.peg.2226) or (742741.3.peg.3009 and 742741.3.peg.3010) or (742741.3.peg.3713 and 742741.3.peg.3714) or (742741.3.peg.3719 and 742741.3.peg.3720) or 742741.3.peg.3755

8. ATPSedoheptulose 7-phosphate 1-phosphotransferase, EC 2.7.1, 2.7.1.11
   ATP + Sedoheptulose 7-phosphate -> ADP + H+ + Sedoheptulose 1,7-bisphosphate  (cytosol)
   Genes: 742741.3.peg.1320 or 742741.3.peg.2712 or 742741.3.peg.3637 or 742741.3.peg.73

9. 2-Deoxy-D-Ribose 1-Phosphate 1, 5-Phosphomutase Ec:5.4.2.7
   2-Deoxy-D-ribose 1-phosphate <-> 2-deoxy-D-ribose 5-phosphate(2-)  (cytosol)
   Genes: 742741.3.peg.1334

10. beta-D-Glucose-6-phosphateNADP+ 1-oxoreductase, EC 1.1.1.363, 1.1.1.49
   beta-D-glucose 6-phosphate + NADP+ <-> 6-phospho-D-glucono-1,5-lactone + H+ + NADPH  (cytosol)
   Genes: 742741.3.peg.3346

11. Glucose 6-Phosphate Dehydrogenase, EC 1.1.1.363, 1.1.1.49
   D-Glucose 6-phosphate + NADP+ <-> 6-phospho-D-glucono-1,5-lactone + H+ + NADPH  (cytosol)
   Genes: 742741.3.peg.3346

12. gluconokinase, EC 2.7.1.12
   ATP + D-gluconate -> 6-Phospho-D-gluconate + ADP + H+  (cytosol)
   Genes: 742741.3.peg.3671

13. Phosphogluconate Dehydrogenase, EC 1.1.1.351, 1.1.1.44
   6-Phospho-D-gluconate + NADP+ -> CO2 + NADPH + D-ribulose 5-phosphate(2-)  (cytosol)
   Genes: 742741.3.peg.3347 or 742741.3.peg.3662

14. Ribulose 5-Phosphate 3-Epimerase, EC 5.1.3.1
   D-ribulose 5-phosphate(2-) <-> D-xylulose 5-phosphate(2-)  (cytosol)
   Genes: 742741.3.peg.1125 or 742741.3.peg.3999

15. Ribose-5-Phosphate Isomerase, EC 5.3.1.6
   alpha-D-Ribose 5-phosphate <-> D-ribulose 5-phosphate(2-)  (cytosol)
   Genes: 742741.3.peg.3586

16. Phosphopentomutase, EC 5.4.2, 5.4.2.2, 5.4.2.7
   alpha-D-Ribose 1-phosphate <-> alpha-D-Ribose 5-phosphate  (cytosol)
   Genes: 742741.3.peg.1334

17. Phosphoribosylpyrophosphate Synthetase, EC 2.7.6.1
   ATP + alpha-D-Ribose 5-phosphate <-> AMP + H+ + 5-Phospho-alpha-D-ribose 1-diphosphate  (cytosol)
   Genes: 742741.3.peg.1084 or 742741.3.peg.3701

18. Ribokinase, EC 2.7.1.15
   ATP + D-ribose -> ADP + H+ + alpha-D-Ribose 5-phosphate  (cytosol)
   Genes: 742741.3.peg.1542 or 742741.3.peg.2592 or (742741.3.peg.2607 and 742741.3.peg.2608) or 742741.3.peg.622

19. D-Ribulokinase
   ATP + D-ribulose -> ADP + H+ + D-ribulose 5-phosphate(2-)  (cytosol)
   Genes: 742741.3.peg.2974 or 742741.3.peg.3013 or 742741.3.peg.3996

20. L-ribulokinase (L-ribulose), EC 2.7.1.16
   ATP + L-Ribulose -> ADP + H+ + L-Ribulose 5-phosphate  (cytosol)
   Genes: 742741.3.peg.2974 or 742741.3.peg.3013 or 742741.3.peg.3996

21. Xylulokinase, EC 2.7.1.17
   ATP + D-xylulose -> ADP + H+ + D-xylulose 5-phosphate(2-)  (cytosol)
   Genes: 742741.3.peg.2145 or 742741.3.peg.2276 or 742741.3.peg.27 or (742741.3.peg.2889 and 742741.3.peg.2891) or (742741.3.peg.921 and 742741.3.peg.922 and 742741.3.peg.924)

Subsystem: Pentose phosphate pathway